1206730.4 (emmamglass/ProbioticsAndWomensHealth): Phenylalanine, tyrosine and tryptophan biosynthesis
Organism: Nocardia higoensis NBRC 100133
18 reactions and 29 genes.
The model file names no subsystems; reactions are grouped by the subsystem or pathway that their identifiers have in BiGG, VMH, KEGG or MetaCyc, so a group may be only a fragment of its pathway.
Gene identifiers with a prefix, such as nfa:NFA_6230, appear to be sequence matches in KEGG and can belong to other species.

reaction | equation | compartment | EC | gene rule | PMID
Dahpsyn-Rxn.N | Phosphoenolpyruvate + D-Erythrose4-phosphate + H2O → DAHP + Phosphate | cytosol | 2.5.1.54, 4.1.2.15 | nfa:NFA_6230 or nfa:NFA_17320 or sacg:FDZ84_20980 | -
3-Dehydroquinate-Synthase-Rxn.D | DAHP → Phosphate + 5-Dehydroquinate | cytosol | 4.2.3.4 | roo:G5S37_04910 or nfa:NFA_36360 or nfa:NFA_36370 or rmn:TK49_00485 | -
3-DEHYDROQUINATE-DEHYDRATASE-RXN | 5-Dehydroquinate ⇌ H2O + 3-Dehydroshikimate | cytosol | 4.2.1.10 | nfa:NFA_54990 | -
Shikimate 5-Dehydrogenase | Shikimate + NADP ⇌ 3-Dehydroshikimate + NADPH + H+ | cytosol | 1.1.1.25, 1.1.1.282 | ptp:RCA23_c30470 or nfr:ERS450000_00413 | -
L-Arogenate hydro-lyase (decarboxylating) | Pretyrosine + H+ → L-Phenylalanine + H2O + CO2 | cytosol | 4.2.1.51, 4.2.1.91 | nfa:NFA_1330 or ncb:C0V82_24565 or psee:FRP1_12395 or bsym:CIT39_14715 or cun:Cul210932_2191 | -
ATP:shikimate 3-phosphotransferase | ATP + Shikimate ⇌ 3-phosphoshikimate + ADP + H+ | cytosol | 2.7.1.71 | roo:G5S37_04910 or nfa:NFA_36360 | -
3-Phosphoshikimate 1-Carboxyvinyltransferase | Phosphoenolpyruvate + 3-phosphoshikimate → Phosphate + 5-O--1-Carboxyvinyl-3-phosphoshikimate | cytosol | 2.5.1.19 | nfa:NFA_45890 | -
Chorismate Synthase | 5-O--1-Carboxyvinyl-3-phosphoshikimate → Chorismate + Phosphate | cytosol | 4.2.3.5 | nfa:NFA_36350 or brv:CFK39_00005 | -
ANS | L-Glutamine + Chorismate → Anthranilate + Pyruvate + L-Glutamate + H+ | cytosol | 4.1.3.27 | nfa:NFA_18580 or sen:SACE_5354 | -
ANPRT | Anthranilate + PRPP → N-5-phosphoribosyl-anthranilate + PPi + H+ | cytosol | 2.4.2.18 | daa:AKL17_1428 or nfr:ERS450000_02390 or sat:SYN_02590 | -
Pra Isomerase | N-5-phosphoribosyl-anthranilate ⇌ 1-(2-carboxyphenylamino)-1-deoxyribulose 5-phosphate | cytosol | 5.3.1.24 | nod:FOH10_23725 | -
1-(2-Carboxyphenylamino)-1-deoxy-D-ribulose-5-phosphate | H+ + 1-(2-carboxyphenylamino)-1-deoxyribulose 5-phosphate → H2O + CO2 + Indoleglycerol phosphate | cytosol | 4.1.1.48 | nfr:ERS450000_02253 | -
(1S,2R)-1-C-(Indol-3-Yl)Glycerol 3-Phosphate D-Glyceraldehyde-3-Phosphate-Lyase | Indoleglycerol phosphate ⇌ indol + Glyceraldehyde3-phosphate | cytosol | 4.1.2.8, 4.2.1.20 | nfr:ERS450000_02252 or nfa:NFA_18620 | -
L-Serine hydro-lyase (adding indoleglycerol-phosphate) | L-Serine + indol → L-Tryptophan + H2O | cytosol | 4.2.1.122, 4.2.1.20 | nfr:ERS450000_02252 or nfa:NFA_18620 | -
Chorismate Pyruvate-Lyase (Amino-Accepting; Anthranilate-Forming) | NH3 + Chorismate → H2O + Pyruvate + H+ + Anthranilate | cytosol | 4.1.3.27 | nfa:NFA_18580 or sen:SACE_5354 | -
Chorismate Mutase | Chorismate → Prephenate | cytosol | 5.4.99.5 | nah:F5544_40230 | -
Prephenate Dehydratase | Prephenate + H+ → Phenylpyruvate + H2O + CO2 | cytosol | 4.2.1.51, 4.2.1.91 | nfa:NFA_1330 or ncb:C0V82_24565 or psee:FRP1_12395 or bsym:CIT39_14715 or cun:Cul210932_2191 | -
Prephenate Dehydrogenase | NAD + Prephenate → NADH + CO2 + p-hydroxyphenylpyruvate | cytosol | 1.3.1.12 | nfr:ERS450000_03999 | -

Genes: nfa:NFA_36350, brv:CFK39_00005, nfa:NFA_6230, nfa:NFA_17320, sacg:FDZ84_20980, nfa:NFA_1330, ncb:C0V82_24565, psee:FRP1_12395, bsym:CIT39_14715, cun:Cul210932_2191, ptp:RCA23_c30470, nfr:ERS450000_00413, nfa:NFA_18580, sen:SACE_5354, daa:AKL17_1428, nfr:ERS450000_02390, sat:SYN_02590, nfa:NFA_54990, nah:F5544_40230, nfr:ERS450000_02252, nfa:NFA_18620, nod:FOH10_23725, nfr:ERS450000_02253, roo:G5S37_04910, nfa:NFA_36360, nfa:NFA_36370, rmn:TK49_00485, nfr:ERS450000_03999, nfa:NFA_45890